blankName (saracardoso/Metabolic_Models): Transport reactions (part 7 of 21)
Organism: Homo sapiens
4034 reactions and 586 genes.

- tyrosine [cytosol] → tyrosine [extracellular]. MAR05074, encoded by (SLC7A8 and SLC3A2) or SLC7A2 or SLC7A5 or SLC16A10 or SLC36A1 or SLC7A1 or SLC43A1 or SLC7A7 or SLC7A3 or SLC43A2. PMID 12930836, 16288981, 911815, 10049700, 10574970, 11389679, 11557028, 11564694, 12824232, 14574404. Closed in the default model.
- Na+ [extracellular] + tyrosine [extracellular] → Na+ [cytosol] + tyrosine [cytosol]. MAR05318, encoded by SLC6A19 or SLC6A14. Closed in the default model.
- tyrosine [cytosol] + valine [extracellular] → tyrosine [extracellular] + valine [cytosol]. MAR05546, encoded by SLC7A5. PMID 14770309, 14770310. Closed in the default model.
- proline [cytosol] + tyrosine [extracellular] → proline [extracellular] + tyrosine [cytosol]. MAR05544, encoded by SLC7A5. PMID 14770309, 14770310. Closed in the default model.
- Na+ [extracellular] + proline [extracellular] → Na+ [cytosol] + proline [cytosol]. MAR05322, encoded by SLC6A7 or SLC6A15 or SLC38A1 or SLC38A2 or SLC38A4 or SLC6A20. PMID 12845534, 10823827, 11452978, 15632147. Closed in the default model.
- proline [cytosol] → proline [extracellular]. MAR05087, encoded by SLC7A2 or SLC7A8 or SLC7A5 or SLC36A1 or SLC7A1 or SLC43A1 or SLC7A7 or SLC7A3 or SLC43A2. PMID 12930836, 16288981, 911815, 10049700, 10574970, 11389679, 11557028, 11564694, 12824232, 14574404. Closed in the default model.
- Na+ [extracellular] + proline [extracellular] + serine [cytosol] → Na+ [cytosol] + proline [cytosol] + serine [extracellular]. MAR05740, encoded by SLC7A6. PMID 14770309, 14770310.
- proline [cytosol] + serine [extracellular] → proline [extracellular] + serine [cytosol]. MAR05506, encoded by SLC7A5. PMID 14770309, 14770310. Closed in the default model.
- Na+ [extracellular] + proline [extracellular] + tryptophan [cytosol] → Na+ [cytosol] + proline [cytosol] + tryptophan [extracellular]. MAR05742, encoded by SLC7A6. PMID 14770309, 14770310.
- proline [cytosol] + tryptophan [extracellular] → proline [extracellular] + tryptophan [cytosol]. MAR05527, encoded by SLC7A5 or ABCA1. PMID 14770309, 14770310. Closed in the default model.
- Na+ [extracellular] + proline [extracellular] + tyrosine [cytosol] → Na+ [cytosol] + proline [cytosol] + tyrosine [extracellular]. MAR05744, encoded by SLC7A6. PMID 14770309, 14770310.
- proline [cytosol] + valine [extracellular] → proline [extracellular] + valine [cytosol]. MAR05564, encoded by SLC7A5. PMID 14770309, 14770310. Closed in the default model.
- Na+ [extracellular] + proline [extracellular] + valine [cytosol] → Na+ [cytosol] + proline [cytosol] + valine [extracellular]. MAR05748, encoded by SLC7A6. PMID 14770309, 14770310.
- proline [cytosol] + threonine [extracellular] → proline [extracellular] + threonine [cytosol]. MAR05565, encoded by SLC7A5. PMID 14770309, 14770310. Closed in the default model.
- Na+ [extracellular] + proline [extracellular] + threonine [cytosol] → Na+ [cytosol] + proline [cytosol] + threonine [extracellular]. MAR05749, encoded by SLC7A6. PMID 14770309, 14770310.
- Na+ [extracellular] + proline [cytosol] + serine [extracellular] → Na+ [cytosol] + proline [extracellular] + serine [cytosol]. MAR05641, encoded by SLC7A6 or SLC7A5. PMID 14770309, 14770310. Closed in the default model.
- Na+ [extracellular] + ornithine [cytosol] + proline [extracellular] → Na+ [cytosol] + ornithine [extracellular] + proline [cytosol]. MAR05879, encoded by SLC7A6. PMID 14770309, 14770310.
- ornithine [extracellular] + serine [cytosol] → ornithine [cytosol] + serine [extracellular]. MAR05942, encoded by SLC7A9 and SLC7A6 and SLC3A1. PMID 14770309, 14770310.
- Na+ [extracellular] + ornithine [cytosol] + valine [extracellular] → Na+ [cytosol] + ornithine [extracellular] + valine [cytosol]. MAR05889, encoded by SLC7A6. PMID 14770309, 14770310.
- methionine [cytosol] + ornithine [extracellular] → methionine [extracellular] + ornithine [cytosol]. MAR05943, encoded by SLC7A9 and SLC7A6 and SLC3A1. PMID 14770309, 14770310.
- Na+ [extracellular] + ornithine [cytosol] + threonine [extracellular] → Na+ [cytosol] + ornithine [extracellular] + threonine [cytosol]. MAR05894, encoded by SLC7A6. PMID 14770309, 14770310.
- ornithine [extracellular] + tryptophan [cytosol] → ornithine [cytosol] + tryptophan [extracellular]. MAR05944, encoded by SLC7A9 and SLC7A6 and SLC3A1. PMID 14770309, 14770310.
- Na+ [extracellular] + serine [cytosol] + tryptophan [extracellular] → Na+ [cytosol] + serine [extracellular] + tryptophan [cytosol]. MAR05665, encoded by SLC7A6 or SLC7A5. PMID 14770309, 14770310. Closed in the default model.
- Na+ [extracellular] + serine [extracellular] + tryptophan [cytosol] → Na+ [cytosol] + serine [cytosol] + tryptophan [extracellular]. MAR05636, encoded by SLC7A6 or SLC7A5. PMID 14770309, 14770310. Closed in the default model.
- serine [cytosol] + threonine [extracellular] → serine [extracellular] + threonine [cytosol]. MAR05509, encoded by SLC7A5. PMID 14770309, 14770310. Closed in the default model.
- Na+ [extracellular] + serine [extracellular] + tyrosine [cytosol] → Na+ [cytosol] + serine [cytosol] + tyrosine [extracellular]. MAR05638, encoded by SLC7A6 or SLC7A5. PMID 14770309, 14770310. Closed in the default model.
- Na+ [extracellular] + serine [cytosol] + tyrosine [extracellular] → Na+ [cytosol] + serine [extracellular] + tyrosine [cytosol]. MAR05695, encoded by SLC7A6. PMID 14770309, 14770310.
- H+ [extracellular] + serine [extracellular] → H+ [cytosol] + serine [cytosol]. MAR06374, encoded by SLC36A1 or SLC36A4 or SLC36A3 or SLC36A2. PMID 12748860. Closed in the default model.
- Na+ [extracellular] + serine [cytosol] + valine [extracellular] → Na+ [cytosol] + serine [extracellular] + valine [cytosol]. MAR05770, encoded by SLC7A6. PMID 14770309, 14770310.
- Na+ [extracellular] + serine [extracellular] → Na+ [cytosol] + serine [cytosol]. MAR06375, encoded by SLC6A15 or SLC38A1 or SLC38A2 or SLC38A4 or SLC6A19 or SLC6A14. PMID 12845534, 10823827, 11452978, 15632147. Closed in the default model.
- Na+ [extracellular] + serine [cytosol] + threonine [extracellular] → Na+ [cytosol] + serine [extracellular] + threonine [cytosol]. MAR05785, encoded by SLC7A6 or SLC1A5 or SLC1A4. PMID 14770309, 14770310. Closed in the default model.
- H+ [cytosol] + Na+ [extracellular] + serine [extracellular] → H+ [extracellular] + Na+ [cytosol] + serine [cytosol]. MAR06381, encoded by SLC38A5 or SLC38A1 or SLC38A2 or SLC38A4 or SLC6A14. PMID 12845534. Closed in the default model.
- cystine [extracellular] + serine [cytosol] → cystine [cytosol] + serine [extracellular]. MAR08687, encoded by SLC7A9 and SLC7A6 and SLC3A1.
- H+ [cytosol] + 2 Na+ [extracellular] + serine [extracellular] → H+ [extracellular] + 2 Na+ [cytosol] + serine [cytosol]. MAR08735, encoded by SLC38A5. Closed in the default model.
- serine [cytosol] → serine [mitochondria]. MAR05114, encoded by SFXN1 or SFXN3. PMID 30442778.
- serine [cytosol] → serine [peroxisome]. MAR04468, no gene assigned. Closed in the default model.
- chloride [extracellular] + 2 Na+ [extracellular] + serine [extracellular] → chloride [cytosol] + 2 Na+ [cytosol] + serine [cytosol]. MAR09600, encoded by SLC6A9 or SLC6A14. Closed in the default model.
- chloride [extracellular] + Na+ [extracellular] + serine [extracellular] → chloride [cytosol] + Na+ [cytosol] + serine [cytosol]. Serine Transport by B0At3, encoded by CLTRN and SLC6A18. Closed in the default model.
- Na+ [extracellular] + threonine [cytosol] + tryptophan [extracellular] → Na+ [cytosol] + threonine [extracellular] + tryptophan [cytosol]. MAR05674, encoded by SLC7A6 or SLC7A5. PMID 14770309, 14770310. Closed in the default model.
- methionine [cytosol] + Na+ [extracellular] + threonine [extracellular] → methionine [extracellular] + Na+ [cytosol] + threonine [cytosol]. MAR05786, encoded by SLC7A6. PMID 14770309, 14770310.
- Na+ [extracellular] + threonine [cytosol] + tyrosine [extracellular] → Na+ [cytosol] + threonine [extracellular] + tyrosine [cytosol]. MAR05704, encoded by SLC7A6. PMID 14770309, 14770310.
- Na+ [extracellular] + threonine [extracellular] + tryptophan [cytosol] → Na+ [cytosol] + threonine [cytosol] + tryptophan [extracellular]. MAR05787, encoded by SLC7A6. PMID 14770309, 14770310.
- Na+ [extracellular] + threonine [cytosol] + valine [extracellular] → Na+ [cytosol] + threonine [extracellular] + valine [cytosol]. MAR05779, encoded by SLC7A6. PMID 14770309, 14770310.
- Na+ [extracellular] + phenylalanine [cytosol] + threonine [extracellular] → Na+ [cytosol] + phenylalanine [extracellular] + threonine [cytosol]. MAR05788, encoded by SLC7A6. PMID 14770309, 14770310.
- lysine [extracellular] + threonine [cytosol] → lysine [cytosol] + threonine [extracellular]. MAR05920, encoded by SLC7A9 and SLC7A6 and SLC3A1. PMID 14770309, 14770310.
- Na+ [extracellular] + threonine [extracellular] + tyrosine [cytosol] → Na+ [cytosol] + threonine [cytosol] + tyrosine [extracellular]. MAR05789, encoded by SLC7A6. PMID 14770309, 14770310.
- ornithine [extracellular] + threonine [cytosol] → ornithine [cytosol] + threonine [extracellular]. MAR05952, encoded by SLC7A9 and SLC7A6 and SLC3A1. PMID 14770309, 14770310.
- leucine [cytosol] + Na+ [extracellular] + threonine [extracellular] → leucine [extracellular] + Na+ [cytosol] + threonine [cytosol]. MAR05791, encoded by SLC7A6. PMID 14770309, 14770310.
- histidine [extracellular] + threonine [cytosol] → histidine [cytosol] + threonine [extracellular]. MAR05968, encoded by SLC7A9 and SLC7A6 and SLC3A1. PMID 14770309, 14770310.
- Na+ [extracellular] + proline [cytosol] + threonine [extracellular] → Na+ [cytosol] + proline [extracellular] + threonine [cytosol]. MAR05792, encoded by SLC7A6. PMID 14770309, 14770310.
- H+ [extracellular] + proline [extracellular] → H+ [cytosol] + proline [cytosol]. MAR06373, encoded by SLC36A1 or SLC36A4 or SLC36A3 or SLC36A2. PMID 12748860. Closed in the default model.
- Na+ [extracellular] + proline [cytosol] + tryptophan [extracellular] → Na+ [cytosol] + proline [extracellular] + tryptophan [cytosol]. MAR05671, encoded by SLC7A6 or SLC7A5. PMID 14770309, 14770310. Closed in the default model.
- 2 Na+ [extracellular] + proline [extracellular] → 2 Na+ [cytosol] + proline [cytosol]. MAR08938, encoded by SLC6A7. Closed in the default model.
- Na+ [extracellular] + proline [cytosol] + tyrosine [extracellular] → Na+ [cytosol] + proline [extracellular] + tyrosine [cytosol]. MAR05701, encoded by SLC7A6. PMID 14770309, 14770310.
- chloride [extracellular] + Na+ [extracellular] + proline [extracellular] → chloride [cytosol] + Na+ [cytosol] + proline [cytosol]. MAR09617, encoded by SLC6A7. Closed in the default model.
- Na+ [extracellular] + proline [cytosol] + valine [extracellular] → Na+ [cytosol] + proline [extracellular] + valine [cytosol]. MAR05777, encoded by SLC7A6. PMID 14770309, 14770310.
- chloride [extracellular] + 2 Na+ [extracellular] + proline [extracellular] → chloride [cytosol] + 2 Na+ [cytosol] + proline [cytosol]. Transport of L-Proline by the Apical Imino Amino Acid Transporters, encoded by CLTRN and SLC6A20. PMID 19657969, 15632147, 18195088, 18400692. Closed in the default model.
- lysine [extracellular] + proline [cytosol] → lysine [cytosol] + proline [extracellular]. MAR05917, encoded by SLC7A9 and SLC7A6 and SLC3A1. PMID 14770309, 14770310.
- ornithine [extracellular] + proline [cytosol] → ornithine [cytosol] + proline [extracellular]. MAR05949, encoded by SLC7A9 and SLC7A6 and SLC3A1. PMID 14770309, 14770310.
- glutamate [mitochondria] + proline [cytosol] → glutamate [cytosol] + proline [mitochondria]. MAR04963, no gene assigned. PMID 11004451, 8898903. Closed in the default model.
- cystine [extracellular] + glutamate [cytosol] → cystine [cytosol] + glutamate [extracellular]. MAR04931, encoded by SLC7A11 and SLC3A2. PMID 14770309, 14770310.
- glutamate [extracellular] + H+ [extracellular] + K+ [cytosol] + 3 Na+ [extracellular] → glutamate [cytosol] + H+ [cytosol] + K+ [extracellular] + 3 Na+ [cytosol]. MAR04932, encoded by SLC1A3 or SLC1A6 or SLC1A1 or SLC1A2 or SLC1A7. PMID 14530974. Closed in the default model.
- ATP [cytosol] + glutamate [cytosol] + H2O [cytosol] → ADP [cytosol] + glutamate [extracellular] + H+ [cytosol] + Pi [cytosol]. MAR05332, encoded by SLC17A6 or SLC17A7 or SLC17A8. Closed in the default model.
- glutamate [extracellular] + Na+ [extracellular] → glutamate [cytosol] + Na+ [cytosol]. MAR05330, encoded by SLC1A3 or SLC1A6 or SLC1A1 or SLC1A2 or SLC1A7 or SLC6A19 or SLC25A20. PMID 10823827.
- aspartate [mitochondria] + glutamate [cytosol] + H+ [inner mitochondria] → aspartate [cytosol] + glutamate [mitochondria] + H+ [mitochondria]. MAR03825, encoded by SLC25A13 or SLC25A12. PMID 14598172, 18406340. Closed in the default model.
- aspartate [cytosol] → aspartate [extracellular]. MAR09737, no gene assigned. Closed in the default model.
- aspartate [extracellular] + Na+ [extracellular] → aspartate [cytosol] + Na+ [cytosol]. MAR05328, encoded by SLC1A3 or SLC1A6 or SLC1A1 or SLC1A2 or SLC25A20. PMID 10823827.
- 3-sulfinoalanine [cytosol] + aspartate [mitochondria] ⇌ 3-sulfinoalanine [mitochondria] + aspartate [cytosol]. MAR03863, encoded by SLC25A13 or SLC25A12.
- 3-sulfinoalanine [mitochondria] + glutamate [cytosol] + H+ [inner mitochondria] → 3-sulfinoalanine [cytosol] + glutamate [mitochondria] + H+ [mitochondria]. MAR03864, encoded by SLC25A13 or SLC25A12. Closed in the default model.
- aspartate [extracellular] + H+ [extracellular] + K+ [cytosol] + 3 Na+ [extracellular] → aspartate [cytosol] + H+ [cytosol] + K+ [extracellular] + 3 Na+ [cytosol]. MAR05447, encoded by SLC1A3 or SLC1A6 or SLC1A1 or SLC1A2 or SLC1A7. PMID 14530974. Closed in the default model.
- aspartate [extracellular] + Na+ [extracellular] + proline [cytosol] → aspartate [cytosol] + Na+ [cytosol] + proline [extracellular]. Aspartate Intake by System Asct-1 Transporter, encoded by SLC1A4. PMID 14502423, 11824937. Closed in the default model.
- glutamate [cytosol] + H+ [cytosol] → glutamate [mitochondria] + H+ [mitochondria]. MAR05122, encoded by SLC25A22 or SLC25A18. PMID 14598172, 8132483. Closed in the default model.
- glutamate [cytosol] → glutamate [endoplasmic reticulum]. MAR08888, no gene assigned. Closed in the default model.
- glutamate [cytosol] + orotate [extracellular] ⇌ glutamate [extracellular] + orotate [cytosol]. Orotate-Glutamate Antiport (EC 3.1.1.31), encoded by SLC22A7.
- glutamate [extracellular] + Na+ [extracellular] + proline [cytosol] → glutamate [cytosol] + Na+ [cytosol] + proline [extracellular]. Glutamate Intake by System Asct-1 Transporter, encoded by SLC1A4. PMID 14502423, 11824937. Closed in the default model.
- chloride [extracellular] + glutamate [extracellular] + Na+ [extracellular] → chloride [cytosol] + glutamate [cytosol] + Na+ [cytosol]. Glutamate Transport by B0At3, encoded by CLTRN and SLC6A18. Closed in the default model.
- orotate [cytosol] → orotate [extracellular]. MAR04875, no gene assigned. PMID 7419607. Closed in the default model.
- H+ [extracellular] + orotate [extracellular] → H+ [cytosol] + orotate [cytosol]. Orotate Transporter, no gene assigned. PMID 21749716. Closed in the default model.
- proline [mitochondria] + H+ [inner mitochondria] → H+ [mitochondria] + proline [cytosol]. MAR05126, no gene assigned. Closed in the default model.
- proline [cytosol] + H+ [inner mitochondria] → H+ [mitochondria] + proline [mitochondria]. MAR05125, no gene assigned. PMID 11004451. Closed in the default model.
- H+ [lysosome] + proline [lysosome] ⇌ H+ [cytosol] + proline [cytosol]. Transport of L-Proline   via Proton Symport, Reversible, Lysosomal (EC 1.14.11.2), encoded by SLC36A1. PMID 11390972, 11959859.
- proline [cytosol] → proline [mitochondria]. Transport of L-Proline, Mitochondrial (EC 1.5.99.8), no gene assigned. Closed in the default model.
- H2O + L-Prolinylglycine ⇌ glycine + proline in the cytosol. Hydrolysis of Glycylproline, encoded by PEPD. PMID 15552267.
- ATP [cytosol] + 3 glycine [cytosol] + H2O [cytosol] → ADP [cytosol] + 3 glycine [extracellular] + H+ [cytosol] + Pi [cytosol]. MAR07737, encoded by SLC32A1. Closed in the default model.
- glycine [cytosol] ⇌ glycine [mitochondria]. MAR05124, encoded by SLC25A38. PMID 27476175.
- glycine [cytosol] ⇌ glycine [peroxisome]. MAR03848, no gene assigned.
- glycine [lysosome] + H+ [lysosome] ⇌ glycine [cytosol] + H+ [cytosol]. Transport of Glycine   via Proton Symport, Reversible, Lysosomal (EC 2.7.1.31), encoded by SLC36A1. PMID 11390972, 11959859.
- ATP [cytosol] + glycine [cytosol] + H2O [cytosol] → ADP [cytosol] + glycine [extracellular] + H+ [cytosol] + Pi [cytosol]. Secretion of Glycine  via Secretory Vesicle (ATP Driven), encoded by SLC32A1. PMID 12750892, 15383652. Closed in the default model.
- H2O + Glycylsarcosine ⇌ glycine + sarcosine in the cytosol. Hydrolysis of Glycylsarcosine for Uptake, encoded by TPP1. PMID 6746633, 4778946, 7171621, 3293467.
- H2O + Glycylproline ⇌ glycine + proline in the cytosol. Hydrolysis of Prolylglycine, encoded by PEPD. PMID 14580160, 2317925, 18340504.
- sarcosine [cytosol] ⇌ sarcosine [extracellular]. MAR04982, no gene assigned. PMID 11004451, 4684694, 5096515, 7388024.
- sarcosine [cytosol] → sarcosine [mitochondria]. MAR08731, no gene assigned. Closed in the default model.
- sarcosine [cytosol] → sarcosine [peroxisome]. MAR03850, no gene assigned. Closed in the default model.
- Na+ [extracellular] + threonine [extracellular] + valine [cytosol] → Na+ [cytosol] + threonine [cytosol] + valine [extracellular]. MAR05794, encoded by SLC7A6. PMID 14770309, 14770310.
- threonine [cytosol] → threonine [mitochondria]. MAR05117, no gene assigned. PMID 911815, 12930836, 16288981. Closed in the default model.
- tryptophan [cytosol] + valine [extracellular] → tryptophan [extracellular] + valine [cytosol]. MAR05529, encoded by SLC7A5 or ABCA1. PMID 14770309, 14770310. Closed in the default model.
- Na+ [extracellular] + tryptophan [extracellular] + tyrosine [cytosol] → Na+ [cytosol] + tryptophan [cytosol] + tyrosine [extracellular]. MAR05668, encoded by SLC7A6 or SLC7A5. PMID 14770309, 14770310. Closed in the default model.
- Na+ [extracellular] + tryptophan [cytosol] + tyrosine [extracellular] → Na+ [cytosol] + tryptophan [extracellular] + tyrosine [cytosol]. MAR05697, encoded by SLC7A6. PMID 14770309, 14770310.
- chloride [extracellular] + 2 Na+ [extracellular] + tryptophan [extracellular] → chloride [cytosol] + 2 Na+ [cytosol] + tryptophan [cytosol]. Transport of L-Tryptophan by Atb0 Transporter, encoded by SLC6A14. PMID 18195088. Closed in the default model.
- Na+ [extracellular] + tryptophan [cytosol] + valine [extracellular] → Na+ [cytosol] + tryptophan [extracellular] + valine [cytosol]. MAR05772, encoded by SLC7A6. PMID 14770309, 14770310.
- tryptophan [cytosol] + 3-hydroxy-L-kynurenine [extracellular] ⇌ 3-hydroxy-L-kynurenine [cytosol] + tryptophan [extracellular]. Transport of 3-Hydroxy-L-Kynurenine, encoded by SLC7A5.
- chloride [extracellular] + Na+ [extracellular] + tryptophan [extracellular] → chloride [cytosol] + Na+ [cytosol] + tryptophan [cytosol]. Tyrptophan Transport by B0At3, encoded by CLTRN and SLC6A18. Closed in the default model.
- lysine [extracellular] + valine [cytosol] → lysine [cytosol] + valine [extracellular]. MAR05919, encoded by SLC7A9 and SLC7A6 and SLC3A1. PMID 14770309, 14770310.
- Na+ [extracellular] + tyrosine [cytosol] + valine [extracellular] → Na+ [cytosol] + tyrosine [extracellular] + valine [cytosol]. MAR05774, encoded by SLC7A6. PMID 14770309, 14770310.
- chloride [extracellular] + 2 Na+ [extracellular] + tyrosine [extracellular] → chloride [cytosol] + 2 Na+ [cytosol] + tyrosine [cytosol]. Transport of L-Tyrosine by Atb0 Transporter, encoded by SLC6A14. PMID 18195088. Closed in the default model.
- ornithine [extracellular] + tyrosine [cytosol] → ornithine [cytosol] + tyrosine [extracellular]. MAR05946, encoded by SLC7A9 and SLC7A6 and SLC3A1. PMID 14770309, 14770310.
- chloride [extracellular] + Na+ [extracellular] + tyrosine [extracellular] → chloride [cytosol] + Na+ [cytosol] + tyrosine [cytosol]. Tyrosine Transport by B0At3, encoded by CLTRN and SLC6A18. Closed in the default model.
- tyrosine [cytosol] + H+ [inner mitochondria] → H+ [mitochondria] + tyrosine [mitochondria]. MAR05099, no gene assigned. PMID 12930836, 16288981, 911815, 10049700, 10574970, 11389679, 11557028, 11564694, 12824232, 14574404. Closed in the default model.
- tyrosine [cytosol] → tyrosine [mitochondria]. Vesicular Transport, no gene assigned. PMID 10049700, 10574970, 11389679, 11557028, 11564694, 12824232, 12930836, 14574404, 16288981, 911815.
- ornithine [extracellular] + valine [cytosol] → ornithine [cytosol] + valine [extracellular]. MAR05951, encoded by SLC7A9 and SLC7A6 and SLC3A1. PMID 14770309, 14770310.
- chloride [extracellular] + 2 Na+ [extracellular] + valine [extracellular] → chloride [cytosol] + 2 Na+ [cytosol] + valine [cytosol]. MAR09598, encoded by SLC6A9 or SLC6A14. Closed in the default model.
- histidine [extracellular] + valine [cytosol] → histidine [cytosol] + valine [extracellular]. MAR05967, encoded by SLC7A9 and SLC7A6 and SLC3A1. PMID 14770309, 14770310.
- chloride [extracellular] + Na+ [extracellular] + valine [extracellular] → chloride [cytosol] + Na+ [cytosol] + valine [cytosol]. Valine Transport by B0At3, encoded by CLTRN and SLC6A18. Closed in the default model.
- valine [cytosol] + H+ [inner mitochondria] → H+ [mitochondria] + valine [mitochondria]. MAR05118, no gene assigned. Closed in the default model.
- valine [cytosol] → valine [mitochondria]. Valine Reversible Mitochondrial Transport, no gene assigned. PMID 11004451. Closed in the default model.
- homoserine [cytosol] + Na+ [extracellular] + threonine [extracellular] → homoserine [extracellular] + Na+ [cytosol] + threonine [cytosol]. MAR05795, encoded by SLC7A6. PMID 14770309, 14770310.
- chloride [extracellular] + 2 Na+ [extracellular] + threonine [extracellular] → chloride [cytosol] + 2 Na+ [cytosol] + threonine [cytosol]. Transport of L-Threonine by Atb0 Transporter, encoded by SLC6A14. PMID 18195088. Closed in the default model.
- ornithine [extracellular] + phenylalanine [cytosol] → ornithine [cytosol] + phenylalanine [extracellular]. MAR05945, encoded by SLC7A9 and SLC7A6 and SLC3A1. PMID 14770309, 14770310.
- cysteine [cytosol] + ornithine [extracellular] → cysteine [extracellular] + ornithine [cytosol]. MAR05947, encoded by SLC7A9 and SLC7A6 and SLC3A1. PMID 14770309, 14770310.
- leucine [cytosol] + ornithine [extracellular] → leucine [extracellular] + ornithine [cytosol]. MAR05948, encoded by SLC7A9 and SLC7A6 and SLC3A1. PMID 14770309, 14770310.
- asparagine [cytosol] + ornithine [extracellular] → asparagine [extracellular] + ornithine [cytosol]. MAR05950, encoded by SLC7A9 and SLC7A6 and SLC3A1. PMID 14770309, 14770310.
- homoserine [cytosol] + ornithine [extracellular] → homoserine [extracellular] + ornithine [cytosol]. MAR05953, encoded by SLC7A9 and SLC7A6 and SLC3A1. PMID 14770309, 14770310.
- isoleucine [cytosol] + ornithine [extracellular] → isoleucine [extracellular] + ornithine [cytosol]. MAR05954, encoded by SLC7A9 and SLC7A6 and SLC3A1. PMID 14770309, 14770310.
- phenylalanine [cytosol] + H+ [inner mitochondria] → H+ [mitochondria] + phenylalanine [mitochondria]. MAR05115, no gene assigned.
- phenylalanine [mitochondria] + H+ [inner mitochondria] → H+ [mitochondria] + phenylalanine [cytosol]. MAR05116, no gene assigned. Closed in the default model.
- phenylalanine [cytosol] + 3-Methylhistidine [extracellular] → phenylalanine [extracellular] + 3-Methylhistidine [cytosol]. Transport of Methyl-Histidine by System L Transport (Lat2) (EC 3.1.1.4), no gene assigned. PMID 2506342. Closed in the default model.
- Na+ [cytosol] + 3-Methylhistidine [cytosol] ⇌ Na+ [extracellular] + 3-Methylhistidine [extracellular]. Transport of Methyl-Histidine by System N Transport (EC 3.1.1.4), no gene assigned. PMID 2506342.
- leucine [cytosol] + 3-Methylhistidine [extracellular] → leucine [extracellular] + 3-Methylhistidine [cytosol]. Transport of Methyl-Histidine by System L Transport (Lat1) (EC 3.1.1.4), no gene assigned. PMID 2506342. Closed in the default model.
- methionine [cytosol] → methionine [mitochondria]. MAR05112, no gene assigned. PMID 911815, 12930836, 16288981. Closed in the default model.
- leucine [cytosol] + lysine [extracellular] → leucine [extracellular] + lysine [cytosol]. MAR05916, encoded by SLC7A9 and SLC7A6 and SLC3A1. PMID 14770309, 14770310.
- leucine [cytosol] + H+ [inner mitochondria] → H+ [mitochondria] + leucine [mitochondria]. MAR05109, no gene assigned. Closed in the default model.
- leucine [cytosol] → leucine [mitochondria]. Transport of L-Leucine, Mitochondrial (EC 1.1.1.28), no gene assigned. PMID 11004451. Closed in the default model.
- L-dopa [extracellular] + leucine [cytosol] → L-dopa [cytosol] + leucine [extracellular]. Transport of 3, 4-Dihydroxy-L-Phenylalanine by Lat1 in Association with 4F2Hc, Across the Apical Surface of the Membranes, encoded by SLC7A5 and SLC3A2. PMID 19035290, 12634921, 11901210.
- L-dopa [cytosol] → L-dopa [extracellular]. MAR08081, encoded by SLC16A10. Closed in the default model.
- cystine [extracellular] + leucine [cytosol] → cystine [cytosol] + leucine [extracellular]. Transport of L-Cystine in Exchange of L-Leucine by B0, +At Transporter, encoded by SLC7A9 and SLC3A1. PMID 10958334, 19184091, 18195088, 11546643. Closed in the default model.
- leucine [cytosol] + kynurenine [extracellular] → kynurenine [cytosol] + leucine [extracellular]. Transport of L-Kynurenine (EC 5.1.3.1), encoded by SLC43A1. Closed in the default model.
- H+ [cytosol] + lysine [mitochondria] → H+ [mitochondria] + lysine [cytosol]. MAR06321, encoded by SLC25A15 or SLC25A2. PMID 14598172, 8132483. Closed in the default model.
- asparagine [cytosol] + lysine [extracellular] → asparagine [extracellular] + lysine [cytosol]. MAR05918, encoded by SLC7A9 and SLC7A6 and SLC3A1. PMID 14770309, 14770310.
- homoserine [cytosol] + lysine [extracellular] → homoserine [extracellular] + lysine [cytosol]. MAR05921, encoded by SLC7A9 and SLC7A6 and SLC3A1. PMID 14770309, 14770310.
- lysine [extracellular] + Na+ [extracellular] → lysine [cytosol] + Na+ [cytosol]. MAR08917, encoded by SLC22A5 or SLC6A14.
- chloride [extracellular] + lysine [extracellular] + 2 Na+ [extracellular] → chloride [cytosol] + lysine [cytosol] + 2 Na+ [cytosol]. MAR09596, encoded by SLC6A9 or SLC6A14. Closed in the default model.
- histidine [extracellular] + isoleucine [cytosol] → histidine [cytosol] + isoleucine [extracellular]. MAR05970, encoded by SLC7A9 and SLC7A6 and SLC3A1. PMID 14770309, 14770310.
- isoleucine [cytosol] + H+ [inner mitochondria] → H+ [mitochondria] + isoleucine [mitochondria]. MAR05107, no gene assigned. Closed in the default model.
- isoleucine [cytosol] → isoleucine [mitochondria]. Transport of Isoleucine, Mitochondrial (EC 1.1.1.42), no gene assigned. PMID 11004451. Closed in the default model.
- histidine [extracellular] + homoserine [cytosol] → histidine [cytosol] + homoserine [extracellular]. MAR05969, encoded by SLC7A9 and SLC7A6 and SLC3A1. PMID 14770309, 14770310.
- H+ [cytosol] + histidine [extracellular] + Na+ [extracellular] → H+ [extracellular] + histidine [cytosol] + Na+ [cytosol]. MAR06384, encoded by SLC38A5 or SLC38A2 or SLC6A14. PMID 12845534. Closed in the default model.
- chloride [extracellular] + histidine [extracellular] + 2 Na+ [extracellular] → chloride [cytosol] + histidine [cytosol] + 2 Na+ [cytosol]. MAR09593, encoded by SLC6A9 or SLC6A14. Closed in the default model.
- cysteine [cytosol] → cysteine [mitochondria]. MAR05121, no gene assigned. PMID 911815, 12930836, 16288981.
- glutamine [cytosol] + H+ [inner mitochondria] → glutamine [mitochondria] + H+ [mitochondria]. MAR05101, no gene assigned. PMID 11004451, 2015813. Closed in the default model.
- glutamine [mitochondria] + H+ [inner mitochondria] → glutamine [cytosol] + H+ [mitochondria]. MAR05102, no gene assigned. Closed in the default model.
- glutamine [cytosol] → glutamine [mitochondria]. L-Glutamine Transport via Electroneutral Transporter, no gene assigned.
- asparagine [cytosol] → asparagine [mitochondria]. MAR05096, no gene assigned. PMID 11452978. Closed in the default model.
- putrescine [extracellular] ⇌ putrescine [cytosol]. Diffusion of Putriscine into the Endothelial Cells, no gene assigned. PMID 9505881, 11564949.
- putrescine [cytosol] ⇌ putrescine [mitochondria]. MAR04959, no gene assigned. PMID 1526979.
- alanine [cytosol] → alanine [mitochondria]. MAR05113, encoded by SFXN1. PMID 30442778.
- alanine [cytosol] → alanine [peroxisome]. MAR04790, no gene assigned. Closed in the default model.
- alanine [lysosome] + H+ [lysosome] ⇌ alanine [cytosol] + H+ [cytosol]. L-Alanine Reversible Transport via Proton Symport, Lysosomal, encoded by SLC36A1. PMID 11390972, 11959859.
- alanine [cytosol] + cystine [extracellular] → alanine [extracellular] + cystine [cytosol]. Transport of L-Cystine in Exchange of L-Alanine by B0, +At Transporter, encoded by SLC7A9 and SLC3A1. PMID 10958334, 19184091, 18195088, 11546643. Closed in the default model.
- chloride [extracellular] + 2 Na+ [extracellular] + trans-4-hydroxy-L-proline [extracellular] → chloride [cytosol] + 2 Na+ [cytosol] + trans-4-hydroxy-L-proline [cytosol]. Transport of L-Oh-Proline by the Apical Imino Amino Acid Transporters in Kidney And Intestine, encoded by CLTRN and SLC6A20. PMID 19657969, 15632147, 18195088, 18400692, 19184091. Closed in the default model.
- trans-4-hydroxy-L-proline [extracellular] ⇌ trans-4-hydroxy-L-proline [mitochondria]. Transport of Trans-4-Hydroxy-L-Proline, no gene assigned.
- beta-alanine [extracellular] + chloride [extracellular] + 2 Na+ [extracellular] → beta-alanine [cytosol] + chloride [cytosol] + 2 Na+ [cytosol]. MAR09601, encoded by SLC6A6 or SLC6A9 or SLC6A14. Closed in the default model.
- ATP [cytosol] + 3 beta-alanine [cytosol] + H2O [cytosol] → ADP [cytosol] + 3 beta-alanine [extracellular] + H+ [cytosol] + Pi [cytosol]. MAR07736, encoded by SLC32A1.
- beta-alanine [extracellular] → beta-alanine [cytosol]. MAR04952, no gene assigned. PMID 10721894, 11787643, 12269802, 12504794, 16955229, 17401668, 18599538, 3132542, 487087, 551321, 6418146, 7731061, 8010975, 8382624, 8654117, 8899554, 911815, 917262. Closed in the default model.
- beta-alanine [cytosol] → beta-alanine [mitochondria]. MAR04953, no gene assigned. PMID 10721894, 11787643, 12269802, 12504794, 16955229, 17401668, 18599538, 3132542, 487087, 551321, 6418146, 7731061, 8010975, 8382624, 8654117, 8899554, 911815, 917262. Closed in the default model.
- ATP [cytosol] + beta-alanine [cytosol] + H2O [cytosol] → ADP [cytosol] + beta-alanine [extracellular] + H+ [cytosol] + Pi [cytosol]. B-Alanine Secretion via Secretory Vesicle (ATP Driven) (EC 2.3.1.65), encoded by SLC32A1. PMID 12750892, 15383652. Closed in the default model.
- beta-alanine [extracellular] + 2 chloride [extracellular] + 3 Na+ [extracellular] → beta-alanine [cytosol] + 2 chloride [cytosol] + 3 Na+ [cytosol]. MAR09602, encoded by SLC6A12. Closed in the default model.
- beta-alanine [extracellular] + H+ [extracellular] → beta-alanine [cytosol] + H+ [cytosol]. Transport of Beta Alanine by Pat1 in Renal And Intestinal Cells, encoded by SLC36A1. PMID 17123464, 18400692, 11390972, 15345686, 18195088. Closed in the default model.
- betaine [extracellular] + 2 chloride [extracellular] + 3 Na+ [extracellular] → betaine [cytosol] + 2 chloride [cytosol] + 3 Na+ [cytosol]. MAR09603, encoded by SLC6A12. Closed in the default model.
- 4-aminobutyrate [extracellular] + 2 chloride [extracellular] + 3 Na+ [extracellular] → 4-aminobutyrate [cytosol] + 2 chloride [cytosol] + 3 Na+ [cytosol]. MAR09604, encoded by SLC6A12. Closed in the default model.
- 3 4-aminobutyrate [cytosol] + ATP [cytosol] + H2O [cytosol] → 3 4-aminobutyrate [extracellular] + ADP [cytosol] + H+ [cytosol] + Pi [cytosol]. MAR07738, encoded by SLC32A1.
- 4-aminobutyrate [extracellular] + 2 Na+ [extracellular] → 4-aminobutyrate [cytosol] + 2 Na+ [cytosol]. MAR04691, encoded by SLC6A13 or SLC6A12 or SLC6A11 or SLC6A1. Closed in the default model.
- 4-aminobutyrate [cytosol] ⇌ 4-aminobutyrate [mitochondria]. MAR04692, no gene assigned.
- 4-aminobutyrate [cytosol] + ATP [cytosol] + H2O [cytosol] → 4-aminobutyrate [extracellular] + ADP [cytosol] + H+ [cytosol] + Pi [cytosol]. GABA Secretion via Secretory Vesicle (ATP Driven), encoded by SLC32A1. PMID 12750892, 15383652. Closed in the default model.
- 4-aminobutyrate [extracellular] + H+ [extracellular] → 4-aminobutyrate [cytosol] + H+ [cytosol]. MAR08354, encoded by SLC36A1. Closed in the default model.
- 4-aminobutyrate [extracellular] + chloride [extracellular] + 2 Na+ [extracellular] → 4-aminobutyrate [cytosol] + chloride [cytosol] + 2 Na+ [cytosol]. MAR09613, encoded by SLC6A13 or SLC6A11 or SLC6A1. Closed in the default model.
- 4-aminobutyrate [extracellular] + chloride [extracellular] + Na+ [extracellular] → 4-aminobutyrate [cytosol] + chloride [cytosol] + Na+ [cytosol]. GABA Transport by Bgt, encoded by SLC6A12. Closed in the default model.
- chloride [extracellular] + choline [extracellular] + Na+ [extracellular] → chloride [cytosol] + choline [cytosol] + Na+ [cytosol]. MAR09620, encoded by SLC5A7. Closed in the default model.
- choline [cytosol] → choline [extracellular]. MAR04954, encoded by SLC44A1 or SLC22A2 or SLC44A2 or SLC44A5 or SLC44A3 or SLC22A1 or SLC22A5 or SLC44A4. PMID 16636297, 18632827, 8707261. Closed in the default model.
- choline [extracellular] + Na+ [extracellular] → choline [cytosol] + Na+ [cytosol]. MAR07734, encoded by SLC5A7. Closed in the default model.
- choline [cytosol] → choline [mitochondria]. MAR08657, no gene assigned. Closed in the default model.
- choline [cytosol] → choline [nucleus]. MAR08361, no gene assigned. Closed in the default model.
- choline [cytosol] → choline [Golgi apparatus]. MAR08524, no gene assigned. Closed in the default model.
- choline [cytosol] → choline [endoplasmic reticulum]. MAR08526, no gene assigned. Closed in the default model.
- 2 chloride [extracellular] + H2O [cytosol] → 2 chloride [cytosol] + H2O [extracellular]. Chloride Transport via Hydroxide Antiport (2:1) (EC 2.7.3.2), encoded by SLC26A6. PMID 12759755. Closed in the default model.
- chloride [extracellular] + Na+ [extracellular] + taurine [extracellular] → chloride [cytosol] + Na+ [cytosol] + taurine [cytosol]. Neurotransmitter:Sodium Symporter (Nss) Tcdb:2.A.22.3.3 (EC 2.3.1.86), encoded by SLC6A6. PMID 12719981. Closed in the default model.
- taurine [cytosol] → taurine [peroxisome]. MAR04986, encoded by SLC6A6. Closed in the default model.
- Na+ [cytosol] + taurine [cytosol] → Na+ [peroxisome] + taurine [peroxisome]. MAR05452, encoded by SLC6A6. Closed in the default model.
- taurine [cytosol] → taurine [extracellular]. Secretion of Taurine, no gene assigned. PMID 14992263.
- 2 Na+ [extracellular] + taurine [extracellular] → 2 Na+ [cytosol] + taurine [cytosol]. MAR05451, encoded by SLC6A6. Closed in the default model.
- H+ [extracellular] + taurine [extracellular] → H+ [cytosol] + taurine [cytosol]. Transport of Taurine by Pat1, encoded by SLC36A1. PMID 19074966, 18195088, 18400692, 15345686, 17123464, 11416204. Closed in the default model.
- chloride [extracellular] + 2 Na+ [extracellular] + guanidinoacetate [extracellular] → chloride [cytosol] + guanidinoacetate [cytosol] + 2 Na+ [cytosol]. Transport of Guanidinoacetic Acid, no gene assigned. Closed in the default model.
- guanidinoacetate [extracellular] ⇌ guanidinoacetate [cytosol]. Transport of Guanidinoacetic Acid, no gene assigned.
- chloride [extracellular] + 2 Na+ [extracellular] + 3-ureidopropionate [extracellular] → 3-ureidopropionate [cytosol] + chloride [cytosol] + 2 Na+ [cytosol]. Transport of 3-Ureidopropionate, no gene assigned. Closed in the default model.
- chloride [extracellular] + L-carnitine [extracellular] + 2 Na+ [extracellular] → chloride [cytosol] + L-carnitine [cytosol] + 2 Na+ [cytosol]. Carnitine Transport by Atb0, encoded by SLC6A14. Closed in the default model.
- L-carnitine [cytosol] ⇌ L-carnitine [extracellular]. MAR08676, encoded by SLC22A4 or SLC22A5.
- L-carnitine [extracellular] + Na+ [extracellular] → L-carnitine [cytosol] + Na+ [cytosol]. MAR08677, encoded by SLC22A16 or SLC22A15 or SLC22A5. Closed in the default model.